# De Novo Triacylglycerol Biosynthesis TG(i-22:0/a-13:0/22:0) (SMP0041967, PW042871)

Organism: Homo sapiens
Category: Metabolic

## Description
A triglyceride (TG, triacylglycerol, TAG, or triacylglyceride) is an ester derived from glycerol and three fatty acids. Triglycerides are the main constituents of body fat in humans and other animals, as well as vegetable fat. They are also present in the blood to enable the bidirectional transference of adipose fat and blood glucose from the liver, and are a major component of human skin oils. (Wikipedia) De novo biosynthesis of triglycerides is also known as the phosphatidic acid pathway, and it is mainly associated with the liver and adipose tissue. All membrane-localized enzymes are coloured dark green in the image. First, dihydroxyacetone phosphate (or glycerone phosphate) from glycolysis is used by the cytosolic enzyme glycerol-3-phosphate dehydrogenase [NAD(+)] to synthesize sn-glycerol 3-phosphate. Second, the mitochondrial outer membrane enzyme glycerol-3-phosphate acyltransferase esterifies an acyl-group to the sn-1 position of sn-glycerol 3-phosphate to form 1-acyl-sn-glycerol 3-phosphate (lysophosphatidic acid or LPA). The next three steps are localized to the endoplasmic reticulum membrane. The enzyme 1-acyl-sn-glycerol-3-phosphate acyltransferase converts LPA into phosphatidic acid (1,2-diacyl-sn-glycerol 3-phosphate) by esterifying an acyl-group to the sn-2 position of the glycerol backbone. Next, magnesium-dependent phosphatidate phosphatase catalyzes the conversion of phosphatidic acid into diacylglycerol. Last, the enzyme diacylglycerol O-acyltransferase synthesizes triacylglycerol from diacylglycerol and a fatty acyl-CoA.

## Steps
1. NADH + Dihydroxyacetone phosphate + Hydrogen Ion => NAD + Glycerol 3-phosphate; catalyst: Glycerol-3-phosphate dehydrogenase [NAD(+)], cytoplasmic (GPD1)
2. Isodocosanoyl-CoA + Glycerol 3-phosphate => Coenzyme A + LPA(i-22:0/0:0); catalyst: Glycerol-3-phosphate acyltransferase 1, mitochondrial (GPAM)
3. Anteisotridecanoyl-CoA + LPA(i-22:0/0:0) => Coenzyme A + PA(i-22:0/a-13:0); catalyst: 1-acyl-sn-glycerol-3-phosphate acyltransferase alpha (AGPAT1)
4. PA(i-22:0/a-13:0) + Water => DG(i-22:0/a-13:0/0:0) + Phosphate; catalyst: Phosphatidate phosphatase LPIN1 (LPIN1)
5. Docosanoyl-CoA + DG(i-22:0/a-13:0/0:0) => Coenzyme A + TG(i-22:0/a-13:0/22:0); catalyst: Diacylglycerol O-acyltransferase 1 (DGAT1)

## Linked pathways
Glycolysis via Dihydroxyacetone phosphate

## Proteins
Glycerol-3-phosphate acyltransferase 1, mitochondrial (GPAM, Q9HCL2); Glycerol-3-phosphate dehydrogenase [NAD(+)], cytoplasmic (GPD1, P21695); 1-acyl-sn-glycerol-3-phosphate acyltransferase alpha (AGPAT1, Q99943); Diacylglycerol O-acyltransferase 1 (DGAT1, O75907); Phosphatidate phosphatase LPIN1 (LPIN1, Q14693)

## Metabolites
Anteisotridecanoyl-CoA; Coenzyme A; DG(i-22:0/a-13:0/0:0); Dihydroxyacetone phosphate; Docosanoyl-CoA; Glycerol 3-phosphate; Hydrogen Ion; Isodocosanoyl-CoA; LPA(i-22:0/0:0); NAD; NADH; PA(i-22:0/a-13:0); Phosphate; TG(i-22:0/a-13:0/22:0); Water

## References
PMID 18238778, PMID 21873652, PMID 16214399, PMID 8944226, PMID 24549054, PMID 7772607, PMID 14702039, PMID 17974005